# Alanine, aspartate and glutamate metabolism - Pseudomonas sp. SXM-1
KEGG pathway pssx00250
Organism: Pseudomonas sp. SXM-1 (Prokaryotes > Bacteria > other Gammaproteobacteria > Pseudomonas)
Genes are placed on KEGG's reference pathway by orthology. The organism may not use every step.
Only part of this genome's gene assignments is listed here.
Class: Metabolism > Amino acid metabolism

[Reactions]
4-Aminobutanoate <=> Succinate semialdehyde. 4-Aminobutanoate + 2-Oxoglutarate <=> Succinate semialdehyde + L-Glutamate (R01648, EC 2.6.1.19). Catalysed by 4-aminobutyrate aminotransferase / (S)-3-amino-2-methylpropionate transaminase / 5-aminovalerate transaminase: DCC84_27785; 5-aminovalerate/4-aminobutyrate aminotransferase: gabT (DCC84_00915).
L-Glutamate <=> Ammonia + 2-Oxoglutarate. L-Glutamate + NADP+ + H2O <=> 2-Oxoglutarate + Ammonia + NADPH + H+ (R00248, EC 1.4.1.13, 1.4.1.4). Catalysed by glutamate dehydrogenase (NADP+): DCC84_29515; glutamate synthase (NADPH) large chain: gltB (DCC84_02210).
L-Glutamine + 2-Oxoglutarate => L-Glutamate. 2 L-Glutamate + NADP+ <=> L-Glutamine + 2-Oxoglutarate + NADPH + H+ (R00114, EC 1.4.1.13). Catalysed by glutamate synthase (NADPH) large chain: gltB.
L-Glutamine => Ammonia + L-Glutamate. L-Glutamine + H2O <=> L-Glutamate + Ammonia (R00256, EC 3.5.1.2, 6.3.5.5). Catalysed by glutaminase: glsB (DCC84_14665); carbamoyl-phosphate synthase large subunit: carB (DCC84_04045).
L-Glutamine => Carbamoyl phosphate. 2 ATP + L-Glutamine + HCO3- + H2O <=> 2 ADP + Orthophosphate + L-Glutamate + Carbamoyl phosphate (R00575, EC 6.3.5.5). Catalysed by carbamoyl-phosphate synthase large subunit: carB.
L-Glutamine => 5-Phosphoribosylamine. 5-Phosphoribosylamine + Diphosphate + L-Glutamate <=> L-Glutamine + 5-Phospho-alpha-D-ribose 1-diphosphate + H2O (R01072, EC 2.4.2.14). Catalysed by amidophosphoribosyltransferase: purF (DCC84_10740).
(S)-1-Pyrroline-5-carboxylate <=> L-Glutamate. (S)-1-Pyrroline-5-carboxylate + NAD+ + 2 H2O <=> L-Glutamate + NADH + H+ (R00707, EC 1.2.1.88). Catalysed by RHH-type transcriptional regulator, proline utilization regulon repressor / proline dehydrogenase / delta 1-pyrroline-5-carboxylate dehydrogenase: putA (DCC84_02400).
(S)-1-Pyrroline-5-carboxylate <=> L-Glutamate. (S)-1-Pyrroline-5-carboxylate + NADP+ + 2 H2O <=> L-Glutamate + NADPH + H+ (R00708, EC 1.2.1.88). Catalysed by RHH-type transcriptional regulator, proline utilization regulon repressor / proline dehydrogenase / delta 1-pyrroline-5-carboxylate dehydrogenase: putA.
L-Aspartate <=> Oxaloacetate. L-Aspartate + 2-Oxoglutarate <=> Oxaloacetate + L-Glutamate (R00355, EC 2.6.1.1). Catalysed by aspartate aminotransferase: DCC84_24970.
L-Aspartate => Oxaloacetate. L-Aspartate + H2O + Oxygen <=> Oxaloacetate + Ammonia + Hydrogen peroxide (R00357, EC 1.4.3.16). Catalysed by L-aspartate oxidase: nadB (DCC84_07310).
L-Aspartate => Fumarate. L-Aspartate <=> Fumarate + Ammonia (R00490, EC 4.3.1.1). Catalysed by aspartate ammonia-lyase: aspA (DCC84_33430).
L-Aspartate <=> L-Asparagine. ATP + L-Aspartate + L-Glutamine + H2O <=> AMP + Diphosphate + L-Asparagine + L-Glutamate (R00578, EC 6.3.5.4). Catalysed by asparagine synthase (glutamine-hydrolysing): DCC84_09980.
N6-(1,2-Dicarboxyethyl)-AMP => Fumarate. N6-(1,2-Dicarboxyethyl)-AMP <=> Fumarate + AMP (R01083, EC 4.3.2.2). Catalysed by adenylosuccinate lyase: purB (DCC84_21560).
